A KEGG organism pathway
Organism: Campylobacter coli RM5611 (Prokaryotes > Bacteria > Campylobacterota > Campylobacter)
The steps and any description are KEGG's general ones. This genome's genes are matched to them by orthology.

[Reactions]
* L-Tyrosine <=> 3-(4-Hydroxyphenyl)pyruvate. L-Tyrosine + 2-Oxoglutarate <=> 3-(4-Hydroxyphenyl)pyruvate + L-Glutamate (R00734, EC 2.6.1.1, 2.6.1.9). Catalysed by aspartate aminotransferase: YSU_05250; histidinol-phosphate aminotransferase: YSU_07305.
* Prephenate => 3-(4-Hydroxyphenyl)pyruvate. Prephenate + NAD+ <=> 3-(4-Hydroxyphenyl)pyruvate + CO2 + NADH + H+ (R01728, EC 1.3.1.12). Catalysed by prephenate dehydrogenase: YSU_08245.

This pathway is Novobiocin biosynthesis - Campylobacter coli RM5611.
KEGG pathway ccoi00401
Class: Metabolism > Biosynthesis of other secondary metabolites
